Gut microbiome atlas model msp_0785: Starch and sucrose metabolism
Organism: Collinsella tanakaei (metagenomic species pangenome msp_0785)
18 reactions.
The model file names no subsystems; reactions are grouped by the subsystem or pathway that their identifiers have in BiGG, VMH, KEGG or MetaCyc, so a group may be only a fragment of its pathway.

- H2O + CELB => 2 beta-D-Glucose in the cytosol. beta-D-Glucoside glucohydrolase (EC 3.2.1.21), no gene assigned.
- H2O + CELB => 2 D-Glucose in the cytosol. 1,4-beta-D-Glucan glucohydrolase (EC 3.2.1.74, 3.2.1.21), no gene assigned.
- Maltose + Amylotriose <=> D-Glucose + Maltotetraose in the cytosol. Amylomaltase (maltotriose) (EC 2.4.1.25), no gene assigned.
- Maltose + Maltotetraose <=> D-Glucose + Maltopentaose in the cytosol. Amylomaltase (maltotetraose) (EC 2.4.1.25), no gene assigned.
- Maltose + Maltopentaose <=> D-Glucose + Maltohexaose in the cytosol. Amylomaltase (maltopentaose) (EC 2.4.1.25), no gene assigned.
- beta-D-Glucose 1-phosphate <=> beta-D-Glucose 6-phosphate in the cytosol. beta-D-Glucose 1-phosphate 1,6-phosphomutase (EC 5.4.2.6), no gene assigned.
- H+ + Sucrose + Protein N-pros-phosphohistidine => 6-Phosphosucrose + Protein histidine in the cytosol. Protein-N(pai)-phosphohistidine:sugar N(pai)-phosphotransferase (EC 2.7.1.69), no gene assigned.
- H2O + 6-Phosphosucrose => D-glucose-6-phosphate + D-Fructose in the cytosol. Sucrose 6-phosphate fructohydrolase (EC 3.2.1.26), no gene assigned.
- Phosphate + H+ + Starch <=> Glucose-1-phosphate + Amylose in the cytosol. 1,4-alpha-D-Glucan:orthophosphate alpha-D-glucosyltransferase (EC 2.4.1.1), no gene assigned.
- ATP + Glucose-1-phosphate <=> PPi + ADPglucose in the cytosol. ATP:alpha-D-glucose-1-phosphate adenyltransferase (EC 2.7.7.27), no gene assigned.
- H2O + Cyclomaltodextrin => Maltodextrin in the cytosol. Cyclomaltodextrin dextrin-hydrolase (decyclizing) (EC 3.2.1.54), no gene assigned.
- H2O + D-Glucoside => D-Glucose + ROH in the cytosol. D-Glucoside glucohydrolase (EC 3.2.1.21), no gene assigned.
- H+ + TRHL + Protein N-pros-phosphohistidine => Trehalose 6-phosphate + Protein histidine in the cytosol. rxn11965 (EC 2.7.1.69), no gene assigned.
- H2O + Trehalose 6-phosphate => D-Glucose + D-glucose-6-phosphate in the cytosol. alpha,alpha-Trehalose-6-phosphate phosphoglucohydrolase (EC 3.2.1.122, 3.2.1.93), no gene assigned.
- Starch => 4 D-Glucose + Maltose in the cytosol. 1,4-alpha-D-Glucan maltohydrolase (EC 3.2.1.2), no gene assigned.
- H2O + Maltose => 2 D-Glucose in the cytosol. alpha-D-Glucoside glucohydrolase (EC 3.2.1.20), no gene assigned.
- H+ + Maltose + Protein N-pros-phosphohistidine => maltose-6-phosphate + Protein histidine in the cytosol. Protein-N(pai)-phosphohistidine:sugar N(pai)-phosphotransferase (EC 2.7.1.69), no gene assigned.
- H2O + maltose-6-phosphate => D-Glucose + D-glucose-6-phosphate in the cytosol. Maltose-6'-phosphate 6-phosphoglucohydrolase (EC 3.2.1.122), no gene assigned.